Pathway: Biosynthesis of nucleotide sugars - Streptococcus suis ST3 (serotype 3)
KEGG pathway sst01250
Organism: Streptococcus suis ST3 (serotype 3) (Prokaryotes > Bacteria > Bacilli > Streptococcus)
Derived from the reference map by orthology, which does not show that the pathway is active here.
Class: Pathway map

## UDP-MurNAc biosynthesis, Fru-6P => UDP-MurNAc (module M00995, complete in this genome)
1. D-Fructose 6-phosphate => D-Glucosamine 6-phosphate. L-Glutamine + D-Fructose 6-phosphate <=> L-Glutamate + D-Glucosamine 6-phosphate (R00768, EC 2.6.1.16). Catalysed by glutamine---fructose-6-phosphate transaminase (isomerizing): glmS (SSUST3_1274).
2. D-Glucosamine 6-phosphate => alpha-D-Glucosamine 1-phosphate. alpha-D-Glucosamine 1-phosphate <=> D-Glucosamine 6-phosphate (R02060, EC 5.4.2.10). Catalysed by phosphoglucosamine mutase: SSUST3_1332.
3. alpha-D-Glucosamine 1-phosphate => N-Acetyl-alpha-D-glucosamine 1-phosphate. Acetyl-CoA + alpha-D-Glucosamine 1-phosphate <=> CoA + N-Acetyl-alpha-D-glucosamine 1-phosphate (R05332, EC 2.3.1.157). Catalysed by bifunctional UDP-N-acetylglucosamine pyrophosphorylase / glucosamine-1-phosphate N-acetyltransferase: gcaD (SSUST3_1428).
4. N-Acetyl-alpha-D-glucosamine 1-phosphate => UDP-N-acetyl-alpha-D-glucosamine. UTP + N-Acetyl-alpha-D-glucosamine 1-phosphate <=> Diphosphate + UDP-N-acetyl-alpha-D-glucosamine (R00416, EC 2.7.7.23). Catalysed by bifunctional UDP-N-acetylglucosamine pyrophosphorylase / glucosamine-1-phosphate N-acetyltransferase: gcaD.
5. UDP-N-acetyl-alpha-D-glucosamine => UDP-N-acetyl-3-(1-carboxyvinyl)-D-glucosamine. Phosphoenolpyruvate + UDP-N-acetyl-alpha-D-glucosamine <=> UDP-N-acetyl-3-(1-carboxyvinyl)-D-glucosamine + Orthophosphate (R00660, EC 2.5.1.7). Catalysed by UDP-N-acetylglucosamine 1-carboxyvinyltransferase: murA1 (SSUST3_1188), murZ (SSUST3_1464).
6. UDP-N-acetyl-3-(1-carboxyvinyl)-D-glucosamine => UDP-N-acetylmuramate. UDP-N-acetylmuramate + NAD+ <=> UDP-N-acetyl-3-(1-carboxyvinyl)-D-glucosamine + NADH + H+ (R03191, EC 1.3.1.98). Catalysed by UDP-N-acetylmuramate dehydrogenase: murB (SSUST3_0940). Alternatively: UDP-N-acetylmuramate + NADP+ <=> UDP-N-acetyl-3-(1-carboxyvinyl)-D-glucosamine + NADPH + H+ (R03192, EC 1.3.1.98). Catalysed by UDP-N-acetylmuramate dehydrogenase: murB.

## dTDP-L-Rha biosynthesis, Glc-1P => dTDP-L-Rha (module M00793, complete in this genome)
1. D-Glucose 1-phosphate => dTDP-glucose. dTTP + D-Glucose 1-phosphate <=> Diphosphate + dTDP-glucose (R02328, EC 2.7.7.24). Catalysed by glucose-1-phosphate thymidylyltransferase: rmlA (SSUST3_0685).
2. dTDP-glucose => dTDP-4-oxo-6-deoxy-D-glucose. dTDP-glucose <=> dTDP-4-oxo-6-deoxy-D-glucose + H2O (R06513, EC 4.2.1.46). Catalysed by dTDP-glucose 4,6-dehydratase: SSUST3_0688.
3. dTDP-4-oxo-6-deoxy-D-glucose <=> dTDP-4-dehydro-beta-L-rhamnose (R06514, EC 5.1.3.13). Catalysed by dTDP-4-dehydrorhamnose 3,5-epimerase: rmlC (SSUST3_0686).
4. dTDP-4-dehydro-beta-L-rhamnose => dTDP-L-rhamnose. dTDP-L-rhamnose + NADP+ <=> dTDP-4-dehydro-beta-L-rhamnose + NADPH + H+ (R02777, EC 1.1.1.133). Catalysed by dTDP-4-dehydrorhamnose reductase: rmlD (SSUST3_0689).

## UDP-Glc biosynthesis, Glc => UDP-Glc (module M00549, complete in this genome)
1. alpha-D-Glucose => alpha-D-Glucose 6-phosphate. ATP + alpha-D-Glucose <=> ADP + alpha-D-Glucose 6-phosphate (R01786, EC 2.7.1.2). Catalysed by glucokinase: SSUST3_0967.
2. alpha-D-Glucose 6-phosphate => D-Glucose 1-phosphate. D-Glucose 1-phosphate <=> alpha-D-Glucose 6-phosphate (R00959, EC 5.4.2.2). Catalysed by phosphoglucomutase: SSUST3_0849.
3. D-Glucose 1-phosphate => UDP-glucose. UTP + D-Glucose 1-phosphate <=> Diphosphate + UDP-glucose (R00289, EC 2.7.7.9). Catalysed by UTP--glucose-1-phosphate uridylyltransferase: SSUST3_1888.

## UDP-Gal biosynthesis, Gal => UDP-Gal (module M00554, complete in this genome)
1. alpha-D-Galactose => alpha-D-Galactose 1-phosphate. ATP + alpha-D-Galactose <=> ADP + alpha-D-Galactose 1-phosphate (R01092, EC 2.7.1.6). Catalysed by galactokinase: galK (SSUST3_0368).
2. alpha-D-Galactose 1-phosphate => UDP-alpha-D-galactose. UDP-glucose + alpha-D-Galactose 1-phosphate <=> D-Glucose 1-phosphate + UDP-alpha-D-galactose (R00955, EC 2.7.7.12). Catalysed by UDPglucose--hexose-1-phosphate uridylyltransferase: galT (SSUST3_0369).

## UDP-Galf biosynthesis, UDP-Glc => UDP-Galf (module M01004, complete in this genome)
1. UDP-glucose <=> UDP-alpha-D-galactose (R00291, EC 5.1.3.2). Catalysed by UDP-glucose 4-epimerase: SSUST3_1300.
2. UDP-alpha-D-galactose <=> UDP-alpha-D-galactofuranose (R00505, EC 5.4.99.9). Catalysed by UDP-galactopyranose mutase: glf (SSUST3_0763).

## Further reactions
- UDP-N-acetyl-alpha-D-glucosamine => UDP-2-acetamido-4-dehydro-2,6-dideoxyglucose. UDP-N-acetyl-alpha-D-glucosamine <=> UDP-2-acetamido-4-dehydro-2,6-dideoxyglucose + H2O (R10266, EC 4.2.1.135). Catalysed by UDP-N-acetylglucosamine 4,6-dehydratase: SSUST3_0740.
- D-Fructose 6-phosphate <=> D-Mannose 6-phosphate. D-Mannose 6-phosphate <=> D-Fructose 6-phosphate (R00772, EC 5.3.1.8). Catalysed by mannose-6-phosphate isomerase: SSUST3_1450.
- UDP-glucose => UDP-glucuronate. UDP-glucose + H2O + 2 NAD+ <=> UDP-glucuronate + 2 NADH + 2 H+ (R00286, EC 1.1.1.22). Catalysed by UDPglucose 6-dehydrogenase: SSUST3_0748.
- D-Glucose 1-phosphate => ADP-glucose. ATP + D-Glucose 1-phosphate <=> Diphosphate + ADP-glucose (R00948, EC 2.7.7.27). Catalysed by glucose-1-phosphate adenylyltransferase: glgC (SSUST3_1047), SSUST3_1048.
- alpha-D-Glucose 6-phosphate <=> D-Fructose 6-phosphate (R13199, EC 5.3.1.9). Catalysed by glucose-6-phosphate isomerase: pgi (SSUST3_1895).
- UDP-L-arabinose <=> UDP-L-arabinofuranose (R09009, EC 5.4.99.9). Catalysed by UDP-galactopyranose mutase: glf.
- D-Fructose => D-Fructose 6-phosphate. ATP + D-Fructose <=> ADP + D-Fructose 6-phosphate (R00760, EC 2.7.1.4). Catalysed by fructokinase: SSUST3_1652.

## Modules complete in this genome
- UDP-Glc biosynthesis, Glc => UDP-Glc (M00549)
- UDP-Gal biosynthesis, Gal => UDP-Gal (M00554)
- dTDP-L-Rha biosynthesis, Glc-1P => dTDP-L-Rha (M00793)
- UDP-GlcNAc biosynthesis, prokaryotes, Fru-6P => UDP-GlcNAc (M00909)
- UDP-MurNAc biosynthesis, Fru-6P => UDP-MurNAc (M00995)
- UDP-Galf biosynthesis, UDP-Glc => UDP-Galf (M01004)
